Tyrosine Biosynthesis (PW300330)

Organism: Campylobacter curvus 525.92
Category: Metabolic
Propagated by homology from PW000806

Summary
Tyrosine is one of the amino acid used in protein synthesis. The tyrosine biosynthesis pathways is connected with the chorismate biosynthesis pathway. Chorismate biosynthesis produce the chorismate, which can further be converted to prephenate by T-protein. Combined with cofactor, NAD, prephenate has been further converted to 4-Hydroxyphenylpyruvic acid by T-protein with generated NADH and carbon dioxide. Tyrosine aminotransferase catalyzes 4-Hydroxyphenylpyruvic acid to tyrosine, and also converts glutamic acid to oxoglutaric acid. Tyrosine will be further catalyzed into various molecules such as 2-iminoacetate, p-Cresol, 5'Deoxyadenosine and L-Methionine; or it will be exported from cell via the lysine exporter.